Path2Models BMID000000142081: Pentose phosphate pathway
Organism: secondary endosymbiont of Heteropsylla cubana
17 reactions and 13 genes.
The model assigns no subsystems; reactions are grouped by the KEGG pathway of their KEGG reaction, so a group may be only a fragment of its pathway. Arrows are two-way because the pipeline did not curate directions.

- D-fructofuranose 1,6-bisphosphate(4-) <=> D-glyceraldehyde 3-phosphate + glycerone phosphate in the intracellular. D-fructose-1,6-bisphosphate D-glyceraldehyde-3-phosphate-lyase (glycerone-phosphate-forming) (EC 4.1.2.13), encoded by A35E_00267.
- sedoheptulose 7-phosphate(2-) + D-glyceraldehyde 3-phosphate <=> D-xylulose 5-phosphate(2-) + D-ribose 5-phosphate in the intracellular. Sedoheptulose-7-phosphate:D-glyceraldehyde-3-phosphate glycolaldehyde transferase (EC 2.2.1.1), encoded by A35E_00113.
- H(+) + AMP + 5-phosphoribosyl diphosphate <=> ATP + D-ribose 5-phosphate in the intracellular. ATP:D-ribose-5-phosphate diphosphotransferase (EC 2.7.6.1), encoded by A35E_00071.
- alpha-D-ribose 1-phosphate(2-) <=> D-ribose 5-phosphate in the intracellular. D-Ribose 1,5-phosphomutase (EC 5.4.2.2, 5.4.2.7), encoded by A35E_00144 or A35E_00450.
- D-ribulose 5-phosphate(2-) <=> D-ribose 5-phosphate in the intracellular. D-ribose-5-phosphate aldose-ketose-isomerase (EC 5.3.1.20, 5.3.1.6), encoded by A35E_00421.
- D-xylulose 5-phosphate(2-) <=> D-ribulose 5-phosphate(2-) in the intracellular. D-Ribulose-5-phosphate 3-epimerase (EC 5.1.3.1), encoded by A35E_00565.
- CO(2) + D-ribulose 5-phosphate(2-) + NADPH <=> 6-phosphonatooxy-D-gluconate + NADP(+) in the intracellular. 6-phospho-D-gluconate:NADP+ 2-oxidoreductase (decarboxylating) (EC 1.1.1.-, 1.1.1.44), encoded by A35E_00352.
- H2O + 6-O-phosphono-D-glucono-1,5-lactone <=> H(+) + 6-phosphonatooxy-D-gluconate in the intracellular. 6-Phospho-D-glucono-1,5-lactone lactonohydrolase (EC 3.1.1.31), encoded by A35E_00029.
- H(+) + 6-O-phosphono-D-glucono-1,5-lactone + NADPH <=> NADP(+) + beta-D-glucose 6-phosphate(2-) in the intracellular. D-glucose-6-phosphate:NADP+ 1-oxidoreductase (EC 1.1.1.49), encoded by A35E_00582.
- alpha-D-glucose 6-phosphate(2-) <=> beta-D-glucose 6-phosphate(2-) in the intracellular. alpha-D-Glucose 6-phosphate ketol-isomerase (EC 5.1.3.15, 5.3.1.9), encoded by A35E_00178.
- D-xylulose 5-phosphate(2-) + D-erythrose 4-phosphate(2-) <=> D-glyceraldehyde 3-phosphate + beta-D-fructofuranose 6-phosphate(2-) in the intracellular. D-Fructose 6-phosphate:D-glyceraldehyde-3-phosphate glycolaldehyde transferase (EC 2.2.1.1), encoded by A35E_00113.
- D-erythrose 4-phosphate(2-) + beta-D-fructofuranose 6-phosphate(2-) <=> sedoheptulose 7-phosphate(2-) + D-glyceraldehyde 3-phosphate in the intracellular. sedoheptulose-7-phosphate:D-glyceraldehyde-3-phosphate glyceronetransferase (EC 2.2.1.2), encoded by A35E_00112.
- H(+) + D-fructofuranose 1,6-bisphosphate(4-) + ADP <=> ATP + beta-D-fructofuranose 6-phosphate(2-) in the intracellular. ATP:D-fructose-6-phosphate 1-phosphotransferase (EC 2.7.1.11), encoded by A35E_00359.
- beta-D-fructofuranose 6-phosphate(2-) <=> alpha-D-glucose 6-phosphate(2-) in the intracellular. alpha-D-Glucose 6-phosphate ketol-isomerase (EC 5.3.1.9), encoded by A35E_00178.
- H2O + D-fructofuranose 1,6-bisphosphate(4-) <=> beta-D-fructofuranose 6-phosphate(2-) + phosphate in the intracellular. D-Fructose-1,6-bisphosphate 1-phosphohydrolase (EC 3.1.3.11), encoded by A35E_00359.
- H(+) + AMP + D-fructofuranose 1,6-bisphosphate(4-) <=> ADP + beta-D-fructofuranose 6-phosphate(2-) in the intracellular. ADP:D-fructose-6-phosphate 1-phosphotransferase (EC 2.7.1.146), encoded by A35E_00359.
- 2-deoxy-alpha-D-ribose 1-phosphate(2-) <=> 2-deoxy-D-ribofuranose 5-phosphate(2-) in the intracellular. 2-deoxy-D-ribose 1-phosphate 1,5-phosphomutase (EC 5.4.2.7), encoded by A35E_00144.